Cyanoamino acid metabolism in Leptospira interrogans
Subsystem of 173.210 (emmamglass/PATHGENN), a genome-scale metabolic model of Leptospira interrogans. It holds 3 reactions and 2 genes.
The model file names no subsystems; reactions are grouped by the subsystem or pathway that their identifiers have in BiGG, VMH, KEGG or MetaCyc, so a group may be only a fragment of its pathway.
Identifiers like lil:LA_2105 are KEGG genes, often of other species, which seem to stand in for this genome's matching genes.

- L-3-Cyanoalanine + L-Glutamate ⇌ gamma-Glutamyl-beta-cyanoalanine + H2O in the cytosol. (5-Glutamyl)-peptide:amino-acid 5-glutamyltransferase (EC 2.3.2.2), encoded by lil:LA_2105.
- H2O + (R)-Prunasin ⇌ Mandelonitrile + ALPHA-D-GLUCOSE in the cytosol. (R)-Prunasin beta-D-glucohydrolase (EC 3.2.1.118), encoded by lxy:O159_27230.
- (R)-Prunasin + ALPHA-D-GLUCOSE ⇌ (R)-Amygdalin + H2O in the cytosol. amygdalin beta-glucosidase (EC 3.2.1.117), encoded by lxy:O159_27230.